trans-caffeate degradation (aerobic) in an organism or community that the file does not name
Subsystem of Oscillatoria-nigro-viridis (paromita98/RECONSTRUCTION-OF-GENOME-SCALE-METABOLIC-MODEL), a genome-scale metabolic model of an organism or community that the file does not name. It holds 8 reactions and 1 gene.

reaction | equation | compartment | EC | gene rule | PMID
rxn01182_c0: 4-Coumarate:CoA ligase (AMP-forming) | ATP + CoA + 4-Coumarate → PPi + H+ + AMP + 4-Coumaroyl-CoA | cytosol | 6.2.1.12 | NC_019729_1_6432846_6430240 | -
rxn01427_c0: Caffeate:CoA ligase (AMP-forming) | ATP + CoA + Caffeate → PPi + H+ + AMP + Caffeoyl-CoA | cytosol | 6.2.1.12 | NC_019729_1_6432846_6430240 | -
rxn01571_c0: Ferulate:CoA ligase (AMP-forming) | ATP + CoA + Ferulate → PPi + H+ + AMP + Feruloyl-CoA | cytosol | 6.2.1.12 | NC_019729_1_6432846_6430240 | -
rxn01590_c0: Sinapate:CoA ligase (AMP-forming) | ATP + CoA + Sinapate → PPi + H+ + AMP + Sinapoyl-CoA | cytosol | 6.2.1.12 | NC_019729_1_6432846_6430240 | -
rxn01613_c0: trans-Cinnamate:CoA ligase (AMP-forming) | ATP + CoA + (E)-Cinnamate → PPi + H+ + AMP + Cinnamoyl-CoA | cytosol | 6.2.1.12 | NC_019729_1_6432846_6430240 | -
rxn03969_c0: vanillin:NAD oxidoreductase | H2O + NAD + Vanillin → 2 H+ + NADH + Vanillate | cytosol | 1.2.1.67 | - | -
rxn04437_c0: 4-coumarate:CoA ligase (AMP-forming) | ATP + CoA + 5-Hydroxyferulate → PPi + AMP + 5-Hydroxyferuloyl-CoA | cytosol | 6.2.1.12 | NC_019729_1_6432846_6430240 | -
rxn12681_c0: Vanillin: NAD oxidoreductase (34dhbald) | H2O + NAD + Protocatechualdehyde ⇌ H+ + NADH + Protocatechuate | cytosol | 1.2.1.67 | - | -